Pathway: Peptidoglycan biosynthesis - Escherichia coli NA114 (UPEC)
KEGG pathway ena00550
Organism: Escherichia coli NA114 (UPEC) (Prokaryotes > Bacteria > Enterobacteria > Escherichia)
Projected from a reference pathway through KEGG orthologs, so not all of it need apply to this organism.
Class: Metabolism > Glycan biosynthesis and metabolism

Peptidoglycan is a macromolecule made of long aminosugar strands cross-linked by short peptides. It forms the cell wall in bacteria surrounding the cytoplasmic membrane. The glycan strands are typically comprised of repeating N-acetylglucosamine (GlcNAc) and N-acetylmuramic acid (MurNAc) disaccharides. Each MurNAc is linked to a peptide of three to five amino acid residues. Disaccharide subunits are first assembled on the cytoplasmic side of the bacterial membrane on a polyisoprenoid anchor (lipid I and II). Polymerization of disaccharide subunits by transglycosylases and cross-linking of glycan strands by transpeptidases occur on the other side of the membrane. Bacterial cell wall biosynthesis inhibitors form a major class of antibiotics.

## Reactions
  UDP-N-acetyl-alpha-D-glucosamine => UDP-N-acetyl-3-(1-carboxyvinyl)-D-glucosamine. Phosphoenolpyruvate + UDP-N-acetyl-alpha-D-glucosamine <=> UDP-N-acetyl-3-(1-carboxyvinyl)-D-glucosamine + Orthophosphate (R00660, EC 2.5.1.7). Catalysed by UDP-N-acetylglucosamine 1-carboxyvinyltransferase: murA (ECNA114_3268).
  UDP-N-acetylmuramate => UDP-N-acetylmuramoyl-L-alanine. ATP + UDP-N-acetylmuramate + L-Alanine <=> ADP + Orthophosphate + UDP-N-acetylmuramoyl-L-alanine (R03193, EC 6.3.2.8). Catalysed by UDP-N-acetylmuramate--alanine ligase: murC (ECNA114_0084).
  UDP-N-acetylmuramoyl-L-alanine => UDP-N-acetylmuramoyl-L-alanyl-D-glutamate. ATP + UDP-N-acetylmuramoyl-L-alanine + D-Glutamate <=> ADP + Orthophosphate + UDP-N-acetylmuramoyl-L-alanyl-D-glutamate (R02783, EC 6.3.2.9). Catalysed by UDP-N-acetylmuramoylalanine--D-glutamate ligase: murD (ECNA114_0081).
  UDP-N-acetylmuramoyl-L-alanyl-gamma-D-glutamyl-L-lysine + D-Alanyl-D-alanine => UDPMurNAc(oyl-L-Ala-D-gamma-Glu-L-Lys-D-Ala-D-Ala). ATP + UDP-N-acetylmuramoyl-L-alanyl-gamma-D-glutamyl-L-lysine + D-Alanyl-D-alanine <=> ADP + Orthophosphate + UDPMurNAc(oyl-L-Ala-D-gamma-Glu-L-Lys-D-Ala-D-Ala) (R04573, EC 6.3.2.10). Catalysed by UDP-N-acetylmuramoyl-tripeptide--D-alanyl-D-alanine ligase: murF (ECNA114_0079).
  UDPMurNAc(oyl-L-Ala-D-gamma-Glu-L-Lys-D-Ala-D-Ala) + di-trans,poly-cis-Undecaprenyl phosphate => MurAc(oyl-L-Ala-D-gamma-Glu-L-Lys-D-Ala-D-Ala)-diphospho-undecaprenol. UDPMurNAc(oyl-L-Ala-D-gamma-Glu-L-Lys-D-Ala-D-Ala) + di-trans,poly-cis-Undecaprenyl phosphate <=> UMP + MurAc(oyl-L-Ala-D-gamma-Glu-L-Lys-D-Ala-D-Ala)-diphospho-undecaprenol (R05629, EC 2.7.8.13). Catalysed by phospho-N-acetylmuramoyl-pentapeptide-transferase: mraY (ECNA114_0080).
  MurAc(oyl-L-Ala-D-gamma-Glu-L-Lys-D-Ala-D-Ala)-diphospho-undecaprenol => Undecaprenyl-diphospho-N-acetylmuramoyl-(N-acetylglucosamine)-L-alanyl-gamma-D-glutamyl-L-lysyl-D-alanyl-D-alanine. MurAc(oyl-L-Ala-D-gamma-Glu-L-Lys-D-Ala-D-Ala)-diphospho-undecaprenol + UDP-N-acetyl-alpha-D-glucosamine <=> Undecaprenyl-diphospho-N-acetylmuramoyl-(N-acetylglucosamine)-L-alanyl-gamma-D-glutamyl-L-lysyl-D-alanyl-D-alanine + UDP (R05662, EC 2.4.1.227). Catalysed by UDP-N-acetylglucosamine--N-acetylmuramyl-(pentapeptide) pyrophosphoryl-undecaprenol N-acetylglucosamine transferase: murG (ECNA114_0083).
  UDP-N-acetylmuramoyl-L-alanyl-D-glutamate => UDP-N-acetylmuramoyl-L-alanyl-gamma-D-glutamyl-meso-2,6-diaminopimelate. ATP + UDP-N-acetylmuramoyl-L-alanyl-D-glutamate + meso-2,6-Diaminoheptanedioate <=> ADP + Orthophosphate + UDP-N-acetylmuramoyl-L-alanyl-gamma-D-glutamyl-meso-2,6-diaminopimelate (R02788, EC 6.3.2.13). Catalysed by UDP-N-acetylmuramoyl-L-alanyl-D-glutamate--2,6-diaminopimelate ligase: murE (ECNA114_0078).
  UDP-N-acetylmuramoyl-L-alanyl-gamma-D-glutamyl-meso-2,6-diaminopimelate + D-Alanyl-D-alanine => UDP-N-acetylmuramoyl-L-alanyl-D-glutamyl-6-carboxy-L-lysyl-D-alanyl-D-alanine. ATP + UDP-N-acetylmuramoyl-L-alanyl-gamma-D-glutamyl-meso-2,6-diaminopimelate + D-Alanyl-D-alanine <=> ADP + Orthophosphate + UDP-N-acetylmuramoyl-L-alanyl-D-glutamyl-6-carboxy-L-lysyl-D-alanyl-D-alanine (R04617, EC 6.3.2.10). Catalysed by UDP-N-acetylmuramoyl-tripeptide--D-alanyl-D-alanine ligase: murF.
  UDP-N-acetylmuramoyl-L-alanyl-D-glutamyl-6-carboxy-L-lysyl-D-alanyl-D-alanine + di-trans,poly-cis-Undecaprenyl phosphate => Undecaprenyl-diphospho-N-acetylmuramoyl-L-alanyl-D-glutamyl-meso-2,6-diaminopimeloyl-D-alanyl-D-alanine. UDP-N-acetylmuramoyl-L-alanyl-D-glutamyl-6-carboxy-L-lysyl-D-alanyl-D-alanine + di-trans,poly-cis-Undecaprenyl phosphate <=> UMP + Undecaprenyl-diphospho-N-acetylmuramoyl-L-alanyl-D-glutamyl-meso-2,6-diaminopimeloyl-D-alanyl-D-alanine (R05630, EC 2.7.8.13). Catalysed by phospho-N-acetylmuramoyl-pentapeptide-transferase: mraY.
  Undecaprenyl-diphospho-N-acetylmuramoyl-L-alanyl-D-glutamyl-meso-2,6-diaminopimeloyl-D-alanyl-D-alanine => Undecaprenyl-diphospho-N-acetylmuramoyl-(N-acetylglucosamine)-L-alanyl-D-glutamyl-meso-2,6-diaminopimeloyl-D-alanyl-D-alanine. Undecaprenyl-diphospho-N-acetylmuramoyl-L-alanyl-D-glutamyl-meso-2,6-diaminopimeloyl-D-alanyl-D-alanine + UDP-N-acetyl-alpha-D-glucosamine <=> Undecaprenyl-diphospho-N-acetylmuramoyl-(N-acetylglucosamine)-L-alanyl-D-glutamyl-meso-2,6-diaminopimeloyl-D-alanyl-D-alanine + UDP (R05032, EC 2.4.1.227). Catalysed by UDP-N-acetylglucosamine--N-acetylmuramyl-(pentapeptide) pyrophosphoryl-undecaprenol N-acetylglucosamine transferase: murG.
  D-Alanine <=> D-Alanyl-D-alanine. ATP + 2 D-Alanine <=> ADP + Orthophosphate + D-Alanyl-D-alanine (R01150, EC 6.3.2.4). Catalysed by D-alanine-D-alanine ligase: ECNA114_0085, ECNA114_0356.
  trans,trans-Farnesyl diphosphate => di-trans,poly-cis-Undecaprenyl diphosphate. trans,trans-Farnesyl diphosphate + 8 Isopentenyl diphosphate <=> di-trans,poly-cis-Undecaprenyl diphosphate + 8 Diphosphate (R06447, EC 2.5.1.31). Catalysed by undecaprenyl diphosphate synthase: ECNA114_0163.
  di-trans,poly-cis-Undecaprenyl diphosphate => di-trans,poly-cis-Undecaprenyl phosphate. di-trans,poly-cis-Undecaprenyl diphosphate + H2O <=> di-trans,poly-cis-Undecaprenyl phosphate + Orthophosphate (R05627, EC 3.6.1.27). Catalysed by undecaprenyl-diphosphatase: bacA (ECNA114_3150); undecaprenyl-diphosphatase: ybjG (ECNA114_0783).

## Other genes on the map
  mtgA (ECNA114_3287): Monofunctional biosynthetic peptidoglycan transglycosylase [K03814; EC 2.4.99.28]
  mrcA (ECNA114_3493): Peptidoglycan synthetase [K05366; EC 2.4.99.28, 3.4.16.4]
  mrcB (ECNA114_0138): penicillin-binding protein 1b [K05365; EC 2.4.99.28, 3.4.16.4]
  pbpC (ECNA114_2597): Penicillin binding protein [K05367; EC 2.4.99.28]
  ftsW (ECNA114_0082): Cell division protein [K03588; EC 2.4.99.28]
  mrdB (ECNA114_0574): Cell wall shape-determining protein [K05837; EC 2.4.99.28]
  mrdA (ECNA114_0575): Penicillin-binding protein 2 (PBP-2) [K05515; EC 3.4.16.4]
  ftsI (ECNA114_0077): Peptidoglycan synthetase [K03587; EC 3.4.16.4]
  dacA (ECNA114_0571): D-alanyl-D-alanine carboxypeptidase [K07258; EC 3.4.16.4]
  dacC (ECNA114_0781): D-alanyl-D-alanine carboxypeptidase [K07258; EC 3.4.16.4]
  dacD (ECNA114_0899): D-alanyl-D-alanine carboxypeptidase [K07258; EC 3.4.16.4]
  dacB (ECNA114_3261): D-alanyl-D-alanine carboxypeptidase/endopeptidase [K07259; EC 3.4.16.4, 3.4.21.-]

## Compounds on the reference map, across all species
UDP-N-acetyl-alpha-D-glucosamine; D-Alanine; trans,trans-Farnesyl diphosphate; UDP-N-acetylmuramoyl-L-alanyl-D-glutamate; D-Alanyl-D-alanine; UDP-N-acetylmuramate; UDP-N-acetylmuramoyl-L-alanine; di-trans,poly-cis-Undecaprenyl diphosphate; UDP-N-acetyl-3-(1-carboxyvinyl)-D-glucosamine; UDPMurNAc(oyl-L-Ala-D-gamma-Glu-L-Lys-D-Ala-D-Ala); MurAc(oyl-L-Ala-D-gamma-Glu-L-Lys-D-Ala-D-Ala)-diphospho-undecaprenol; UDP-N-acetylmuramoyl-L-alanyl-gamma-D-glutamyl-meso-2,6-diaminopimelate; UDP-N-acetylmuramoyl-L-alanyl-D-glutamyl-6-carboxy-L-lysyl-D-alanyl-D-alanine; UDP-N-acetylmuramoyl-L-alanyl-gamma-D-glutamyl-L-lysine; Undecaprenyl-diphospho-N-acetylmuramoyl-(N-acetylglucosamine)-L-alanyl-gamma-D-glutamyl-L-lysyl-D-alanyl-D-alanine; Undecaprenyl-diphospho-N-acetylmuramoyl-(N-acetylglucosamine)-L-alanyl-D-isoglutaminyl-L-lysyl-D-alanyl-D-alanine; Undecaprenyl-diphospho-N-acetylmuramoyl-(N-acetylglucosamine)-L-alanyl-D-isoglutaminyl-L-lysyl-(glycyl)5-D-alanyl-D-alanine; Crosslinked peptidoglycan; Undecaprenyl-diphospho-N-acetylmuramoyl-L-alanyl-D-glutamyl-meso-2,6-diaminopimeloyl-D-alanyl-D-alanine; Undecaprenyl-diphospho-N-acetylmuramoyl-(N-acetylglucosamine)-L-alanyl-D-glutamyl-meso-2,6-diaminopimeloyl-D-alanyl-D-alanine; Undecaprenyl-diphospho-N-acetylmuramoyl-(N-acetylglucosamine)-L-alanyl-D-isoglutaminyl-L-lysyl-(glycyl)-D-alanyl-D-alanine; Undecaprenyl-diphospho-N-acetylmuramoyl-(N-acetylglucosamine)-L-alanyl-D-isoglutaminyl-L-lysyl-(glycyl)3-D-alanyl-D-alanine; Undecaprenyl-diphospho-N-acetylmuramoyl-(N-acetylglucosamine)-L-alanyl-gamma-D-glutamyl-L-lysyl-(L-alanyl-L-alanyl)-D-alanyl-D-alanine; Undecaprenyl-diphospho-N-acetylmuramoyl-(N-acetylglucosamine)-L-alanyl-gamma-D-glutamyl-L-lysyl-(L-alanyl)-D-alanyl-D-alanine; di-trans,poly-cis-Undecaprenyl phosphate; di-trans,poly-cis-Undecaprenol; UDP-N-acetyl-alpha-D-muramoyl-L-alanyl-L-glutamate

## Related pathways
  D-Amino acid metabolism; Amino sugar and nucleotide sugar metabolism; Terpenoid backbone biosynthesis
